Glutamate metabolism in Pseudomonas stutzeri SDM LAC
Subsystem of AGORA2 Pseudomonas stutzeri SDM LAC, a genome-scale metabolic model of Pseudomonas stutzeri SDM LAC, version 2.01. It holds 11 reactions and 14 genes.
Reactions are grouped by the subsystem they have in other AGORA2 strains.

- D-Glutamate ⇌ L-glutamate in the cytoplasm. glutamate racemase (EC 5.1.1.3), encoded by 1109445.3.2833.peg.
- 4-Aminobutanoate + 2-Oxoglutarate ⇌ L-glutamate + Succinic semialdehyde in the cytoplasm. 4-aminobutyrate transaminase (EC 2.6.1.19), encoded by PSTU_RS0112345.
- 2-Oxoglutarate + L-alanine ⇌ L-glutamate + Pyruvate in the cytoplasm. L-Alanine Transaminase (EC 2.6.1.2), no gene assigned.
- ATP + L-glutamate + Ammonium → ADP + L-glutamine + proton + hydrogenphosphate in the cytoplasm. Glutamine Synthetase (EC 6.3.1.2), encoded by 1109445.3.1527_18.peg.
- L-glutamine + Water → L-glutamate + Ammonium in the cytoplasm. glutaminase (EC 1.4.1.13, 1.4.7.1, 3.5.1.2, 3.5.1.38, 4.3.3.6, 6.3.4.2, 6.3.5.2, 6.3.5.4, 6.3.5.5), encoded by 1109445.3.1561.peg.
- L-glutamate + Water + Nicotinamide adenine dinucleotide → 2-Oxoglutarate + proton + Nicotinamide adenine dinucleotide - reduced + Ammonium in the cytoplasm. glutamate dehydrogenase (NAD) (EC 1.4.1.4), encoded by 1109445.3.3755_7.peg.
- L-glutamate + Water + Nicotinamide adenine dinucleotide phosphate ⇌ 2-Oxoglutarate + proton + Nicotinamide adenine dinucleotide phosphate - reduced + Ammonium in the cytoplasm. glutamate dehydrogenase (NADP) (EC 1.4.1.4), encoded by 1109445.3.721_8.peg.
- 2 L-glutamate + Nicotinamide adenine dinucleotide phosphate ⇌ 2-Oxoglutarate + L-glutamine + proton + Nicotinamide adenine dinucleotide phosphate - reduced in the cytoplasm. L-Glutamate:NADP+ oxidoreductase (transaminating) (EC 1.4.1.13), encoded by PSTU_RS0112155 and (PSTU_RS0112150 or PSTU_RS0117290 or PSTU_RS0102460).
- 2-Oxoglutarate + L-glutamine + proton + Nicotinamide adenine dinucleotide - reduced → 2 L-glutamate + Nicotinamide adenine dinucleotide in the cytoplasm. glutamate synthase (NADH2) (EC 1.4.1.13), encoded by 1109445.3.2346_1.peg or 1109445.3.2347_2.peg.
- 1-Pyrroline-5-carboxylate + 2 Water + Nicotinamide adenine dinucleotide → L-glutamate + proton + Nicotinamide adenine dinucleotide - reduced in the cytoplasm. 1-pyrroline-5-carboxylate dehydrogenase (EC 1.5.1.12), encoded by PSTU_RS0100055 or PSTU_RS0117200.
- L-Glutamate 5-semialdehyde + Water + Nicotinamide adenine dinucleotide → L-glutamate + 2 proton + Nicotinamide adenine dinucleotide - reduced in the cytoplasm. 1-pyrroline-5-carboxylate dehydrogenase (EC 1.5.1.12), encoded by PSTU_RS0117200 or PSTU_RS0100055.